succinate to cytochrome c oxidase via plastocyanin in an organism or community that the file does not name
Subsystem of BP (cumbof/muODE), a genome-scale metabolic model of an organism or community that the file does not name. It holds 7 reactions and 1 gene.

- Fumarate + Menaquinol 8 => Succinate + Menaquinone 8 in the cytosol. fumarate reductase (EC 1.3.5.1), encoded by ABXX02000007_1_41.
- Succinate + Ubiquinone-8 => Fumarate + Ubiquinol-8 in the cytosol. fumarate reductase complex (i.e. FRD, involved in anaerobic respiration, repressed in aerobic respiration) (EC 1.3.5.1), encoded by ABXX02000007_1_41.
- Fumarate + 2-Demethylmenaquinol 8 => Succinate + 2-Demethylmenaquinone 8 in the cytosol. fumarate reductase (EC 1.3.5.1), encoded by ABXX02000007_1_41.
- Succinate + Ubiquinone-6 => Fumarate + Ubiquinol-6 in the cytosol. Succinic dehydrogenase (EC 1.3.5.1), encoded by ABXX02000007_1_41.
- Fumarate + Menaquinol6 => Succinate + Menaquinone6 in the cytosol. fumarate reductase (EC 1.3.5.1), encoded by ABXX02000007_1_41.
- Fumarate [cytosol] + mql7 [extracellular space] <=> Succinate [cytosol] + Menaquinone 7 [extracellular space]. succinate dehydrogenase (menaquinol 7:0 proton) (EC 1.3.5.1), encoded by ABXX02000007_1_41.
- Fumarate [cytosol] + methymenaquinol 7 [extracellular space] => Succinate [cytosol] + methylmenaquinone 7 [extracellular space]. succinate dehydrogenase (methylmenaquinol 7: 0proton) (EC 1.3.5.1), encoded by ABXX02000007_1_41.